Arnold2014_WT_cold_Loopless (HAHerrmann/FluxSamplingCol0Fum2): IMP synthesis
Organism: Arabidopsis thaliana
10 reactions and 12 genes.

1. ATase_h, EC 2.4.2.14
   Glutamine + 5-Phosphoribosyl 1-pyrophosphate + H2O, water => H+, proton + 5-Phospho-beta-D-ribosylamine + Glutamate + Diphosphate, Pyrophosphate  (chloroplast)
   Genes: ASE1 or ASE2 or ASE3 Closed in the default model.

2. Adenylo-SCA lyase (DCAMPL1_h), EC 4.3.2.2
   H+, proton + 1-(5-Phosphoribosyl)-4-(N-succino-carboxamide)-5-aminoimidazole => Fumarate + 5-Amino-1-(5-Phospho-D-ribosyl)imidazole-4-carboxamide  (chloroplast)
   Genes: AT4G18440 or AT1G36280 Closed in the default model.

3. AICAR formyltransferase (AICARFT_h), EC 2.1.2.3
   10-Formyltetrahydrofolate + 5-Amino-1-(5-Phospho-D-ribosyl)imidazole-4-carboxamide => 5,6,7,8-Tetrahydrofolate + 5-phosphoribosyl-5-formamido-4-imidazole carboxamide + 2 H+, proton  (chloroplast)
   Genes: AT2G35040

4. IMP cyclohydrolase (IMPCH_h), EC 3.5.4.10
   5-phosphoribosyl-5-formamido-4-imidazole carboxamide => H2O, water + Inosine 5-phosphate  (chloroplast)
   Genes: AT2G35040

5. FGAM synthase (FGAMS_h), EC 6.3.5.3
   Glutamine + Adenosine triphosphate + 5-Phospho-D-ribosyl-N-formylglycineamide + H2O, water => 2 H+, proton + Glutamate + Adenosine diphosphate + 5-Phospho-D-ribosyl-N-formylglycineamidine + Orthophosphate  (chloroplast)
   Genes: PUR4 Closed in the default model.

6. FGAM cyclo-ligase (FGAMCL_h), EC 6.3.3.1
   5-Phospho-D-ribosyl-N-formylglycineamidine + Adenosine triphosphate => H+, proton + 5-Aminoimidazole ribonucleotide + Orthophosphate + Adenosine diphosphate  (chloroplast)
   Genes: PUR5 Closed in the default model.

7. AIR carboxylase (AIRC_h), EC 4.1.1.21
   CO2, carbon dioxide + 5-Aminoimidazole ribonucleotide => H+, proton + 4-Carboxyaminoimidazole ribonucleotide  (chloroplast)
   Genes: AT2G37690 Closed in the default model.

8. SAICAR synthase (SAICARS_h), EC 6.3.2.6
   4-Carboxyaminoimidazole ribonucleotide + Aspartate + Adenosine triphosphate => H+, proton + Orthophosphate + 1-(5-Phosphoribosyl)-4-(N-succino-carboxamide)-5-aminoimidazole + Adenosine diphosphate  (chloroplast)
   Genes: PUR7 Closed in the default model.

9. PRA-Gly ligase (PRAGlyL_h), EC 6.3.4.13
   5-Phospho-beta-D-ribosylamine + Glycine + Adenosine triphosphate => H+, proton + Orthophosphate + 5-Phospho-D-ribosylglycineamide + Adenosine diphosphate  (chloroplast)
   Genes: PUR2 Closed in the default model.

10. GAR formyltransferase (GARFT_h), EC 2.1.2.2
   10-Formyltetrahydrofolate + 5-Phospho-D-ribosylglycineamide => 2 H+, proton + 5,6,7,8-Tetrahydrofolate + 5-Phospho-D-ribosyl-N-formylglycineamide  (chloroplast)
   Genes: AT1G31220 Closed in the default model.

Genes: ASE1, ASE2, ASE3, PUR2, AT1G31220, PUR4, PUR5, AT2G37690, PUR7, AT4G18440, AT1G36280, AT2G35040